# Ribosome biogenesis in eukaryotes - Xanthomonas citri subsp. citri Aw12879
KEGG pathway xci03008
Organism: Xanthomonas citri subsp. citri Aw12879 (Prokaryotes > Bacteria > other Gammaproteobacteria > Xanthomonas)
Genes are placed on KEGG's reference pathway by orthology. The organism may not use every step.
Class: Genetic Information Processing > Translation

Ribosomes are the cellular factories responsible for making proteins. In eukaryotes, ribosome biogenesis involves the production and correct assembly of four rRNAs and about 80 ribosomal proteins. It requires hundreds of factors not present in the mature particle. In the absence of these proteins, ribosome biogenesis is stalled and cell growth is terminated even under optimal growth conditions. The primary pre-rRNA transcript is assembled into the 90S pre-ribosome, which contains both 40S and 60S assembly factors. Within this complex, the pre-rRNA is cleaved. pre-60S ribosomes are subjected to several sequential processing steps in the nucleoplasm involving numerous assembly intermediates before it is exported to the cytoplasm and matured into the 60S ribosomal subunit. The pre-40S ribosome is matured to the small ribosomal subunit in the cytoplasm by cleavage.

Genes:
* rnc (XCAW_03023): dsRNA-specific ribonuclease [K03685; EC 3.1.26.3]
* orn (XCAW_01785): oligoribonuclease [K13288; EC 3.1.-.-]
* XCAW_00781: Hypothetical Protein [K07178; EC 2.7.11.1]
